Cardiolipin Biosynthesis CL(18:0/22:6(4Z,7Z,10Z,13Z,16Z,19Z)/18:2(9Z,12Z)/18:2(9Z,12Z)) (SMP0078591, PW079607)

Organism: Bos taurus
Category: Metabolic

Description
Cardiolipin (CL) is an important component of the inner mitochondrial membrane where it constitutes about 20% of the total lipid composition. It is essential for the optimal function of numerous enzymes that are involved in mitochondrial energy metabolism. (Wikipedia) Cardiolipin biosynthesis occurs mainly in the mitochondria, but there also exists an alternative synthesis route for CDP-diacylglycerol that takes place in the endoplasmic reticulum. This second route may supplement this pathway. All membrane-localized enzymes are coloured dark green in the image. First, dihydroxyacetone phosphate (or glycerone phosphate) from glycolysis is used by the cytosolic enzyme glycerol-3-phosphate dehydrogenase [NAD(+)] to synthesize sn-glycerol 3-phosphate. Second, the mitochondrial outer membrane enzyme glycerol-3-phosphate acyltransferase esterifies an acyl-group to the sn-1 position of sn-glycerol 3-phosphate to form 1-acyl-sn-glycerol 3-phosphate (lysophosphatidic acid or LPA). Third, the enzyme 1-acyl-sn-glycerol-3-phosphate acyltransferase converts LPA into phosphatidic acid (PA or 1,2-diacyl-sn-glycerol 3-phosphate) by esterifying an acyl-group to the sn-2 position of the glycerol backbone. PA is then transferred to the inner mitochondrial membrane to continue cardiolipin synthesis. Fourth, magnesium-dependent phosphatidate cytidylyltransferase catalyzes the conversion of PA into CDP-diacylglycerol. Fifth, CDP-diacylglycerol--glycerol-3-phosphate 3-phosphatidyltransferase synthesizes phosphatidylglycerophosphate (PGP). Sixth, phosphatidylglycerophosphatase and protein-tyrosine phosphatase dephosphorylates PGP to form phosphatidylglycerol (PG). Last, cardiolipin synthase catalyzes the synthesis of cardiolipin by transferring a phosphatidyl group from a second CDP-diacylglycerol to PG. It requires a divalent metal cation cofactor.

Proteins
Glycerol-3-phosphate dehydrogenase [NAD(+)], cytoplasmic (GPD1, Q5EA88); Phosphatidate cytidylyltransferase 2 (CDS2, A0JNC1); Dihydroxyacetone phosphate acyltransferase (GNPAT, A4IF87); CDP-diacylglycerol--glycerol-3-phosphate 3-phosphatidyltransferase, mitochondrial (PGS1, Q2KJ28); CRLS1 protein (CRLS1, A5PJS7); Protein tyrosine phosphatase, mitochondrial 1 (PTPMT1, Q2NKZ7); 1-acyl-sn-glycerol-3-phosphate acyltransferase delta (AGPAT4, Q5E9R2)

Metabolites
CDP-DG(18:0/22:6(4Z,7Z,10Z,13Z,16Z,19Z)); CDP-DG(18:2(9Z,12Z)/18:2(9Z,12Z)); CL(18:0/22:6(4Z,7Z,10Z,13Z,16Z,19Z)/18:2(9Z,12Z)/18:2(9Z,12Z)); Coenzyme A; Cytidine monophosphate; Cytidine triphosphate; Dihydroxyacetone phosphate; Docosahexaenoyl-CoA; Glycerol 3-phosphate; Hydrogen Ion; LPA(18:0/0:0); NAD; NADH; PA(18:0/22:6(4Z,7Z,10Z,13Z,16Z,19Z)); PG(18:0/22:6(4Z,7Z,10Z,13Z,16Z,19Z)); PGP(18:0/22:6(4Z,7Z,10Z,13Z,16Z,19Z)); Phosphate; Pyrophosphate; Stearoyl-CoA; Water

Steps
1. NADH + Dihydroxyacetone phosphate + Hydrogen Ion => NAD + Glycerol 3-phosphate; catalyst: Glycerol-3-phosphate dehydrogenase [NAD(+)], cytoplasmic (GPD1)
2. Stearoyl-CoA + Glycerol 3-phosphate => Coenzyme A + LPA(18:0/0:0); catalyst: Dihydroxyacetone phosphate acyltransferase (GNPAT)
3. Docosahexaenoyl-CoA + LPA(18:0/0:0) => Coenzyme A + PA(18:0/22:6(4Z,7Z,10Z,13Z,16Z,19Z)); catalyst: 1-acyl-sn-glycerol-3-phosphate acyltransferase delta (AGPAT4)
4. Transport: PA(18:0/22:6(4Z,7Z,10Z,13Z,16Z,19Z)) [Mitochondrial Outer Membrane] => PA(18:0/22:6(4Z,7Z,10Z,13Z,16Z,19Z)) [Mitochondrial Inner Membrane]
5. Cytidine triphosphate + PA(18:0/22:6(4Z,7Z,10Z,13Z,16Z,19Z)) => CDP-DG(18:0/22:6(4Z,7Z,10Z,13Z,16Z,19Z)) + Pyrophosphate; catalyst: Phosphatidate cytidylyltransferase 2 (CDS2); EC 2.7.7.41
6. CDP-DG(18:0/22:6(4Z,7Z,10Z,13Z,16Z,19Z)) + Glycerol 3-phosphate => Cytidine monophosphate + PGP(18:0/22:6(4Z,7Z,10Z,13Z,16Z,19Z)); catalyst: CDP-diacylglycerol--glycerol-3-phosphate 3-phosphatidyltransferase, mitochondrial (PGS1); EC 2.7.8.5
7. Water + PGP(18:0/22:6(4Z,7Z,10Z,13Z,16Z,19Z)) => PG(18:0/22:6(4Z,7Z,10Z,13Z,16Z,19Z)) + Phosphate; catalyst: Protein tyrosine phosphatase, mitochondrial 1 (PTPMT1)
8. PG(18:0/22:6(4Z,7Z,10Z,13Z,16Z,19Z)) + CDP-DG(18:2(9Z,12Z)/18:2(9Z,12Z)) => Cytidine monophosphate + CL(18:0/22:6(4Z,7Z,10Z,13Z,16Z,19Z)/18:2(9Z,12Z)/18:2(9Z,12Z)); catalyst: CRLS1 protein (CRLS1)

Linked pathways
Glycolysis via Dihydroxyacetone phosphate